Cardiolipin Biosynthesis CL(16:1(8Z)/20:4(5Z,8Z,11Z,14Z)/20:4(5Z,8Z,11Z,14Z)/18:2(9Z,12Z)) (SMP0283660)

Organism: Mus musculus
Category: Metabolite Pathway / Metabolic
Propagated by homology from SMP0209336

Description:
Cardiolipin (CL) is an important component of the inner mitochondrial membrane where it constitutes about 20% of the total lipid composition. It is essential for the optimal function of numerous enzymes that are involved in mitochondrial energy metabolism (Wikipedia). Cardiolipin biosynthesis occurs mainly in the mitochondria, but there also exists an alternative synthesis route for CDP-diacylglycerol that takes place in the endoplasmic reticulum. This second route may supplement this pathway. All membrane-localized enzymes are coloured dark green in the image. First, dihydroxyacetone phosphate (or glycerone phosphate) from glycolysis is used by the cytosolic enzyme glycerol-3-phosphate dehydrogenase [NAD(+)] to synthesize sn-glycerol 3-phosphate. Second, the mitochondrial outer membrane enzyme glycerol-3-phosphate acyltransferase esterifies an acyl-group to the sn-1 position of sn-glycerol 3-phosphate to form 1-acyl-sn-glycerol 3-phosphate (lysophosphatidic acid or LPA). Third, the enzyme 1-acyl-sn-glycerol-3-phosphate acyltransferase converts LPA into phosphatidic acid (PA or 1,2-diacyl-sn-glycerol 3-phosphate) by esterifying an acyl-group to the sn-2 position of the glycerol backbone. PA is then transferred to the inner mitochondrial membrane to continue cardiolipin synthesis. Fourth, magnesium-dependent phosphatidate cytidylyltransferase catalyzes the conversion of PA into CDP-diacylglycerol. Fifth, CDP-diacylglycerol--glycerol-3-phosphate 3-phosphatidyltransferase synthesizes phosphatidylglycerophosphate (PGP). Sixth, phosphatidylglycerophosphatase and protein-tyrosine phosphatase dephosphorylates PGP to form phosphatidylglycerol (PG). Last, cardiolipin synthase catalyzes the synthesis of cardiolipin by transferring a phosphatidyl group from a second CDP-diacylglycerol to PG. It requires a divalent metal cation cofactor.

References:
PMID 3027100, PMID 3755721, PMID 3015943, PMID 1721057, PMID 16682971, PMID 16141072